Valine, leucine and isoleucine degradation in Chlamydia trachomatis serovar G (strain G/11074)
Subsystem of Path2Models BMID000000142501, a genome-scale metabolic model of Chlamydia trachomatis serovar G (strain G/11074). It holds 14 reactions and 10 genes.
The model assigns no subsystems; reactions are grouped by the KEGG pathway of their KEGG reaction, so a group may be only a fragment of its pathway. Arrows are two-way because the pipeline did not curate directions.

1. R07600, EC 1.2.4.4
   H(+) + [Dihydrolipoyllysine-residue (2-methylpropanoyl)transferase] S-(2-methylpropanoyl)dihydrolipoyllysine + Thiamine diphosphate <=> 2-Methyl-1-hydroxypropyl-TPP + Enzyme N6-(lipoyl)lysine  (intracellular)
   Genes: G11074_01750

2. R07599, EC 1.2.4.4
   2 H(+) + 3-methyl-2-oxobutanoate + Thiamine diphosphate <=> CO(2) + 2-Methyl-1-hydroxypropyl-TPP  (intracellular)
   Genes: G11074_01750

3. R07603, EC 1.2.4.4
   2 H(+) + (S)-3-methyl-2-oxovalerate + Thiamine diphosphate <=> CO(2) + 2-Methyl-1-hydroxybutyl-TPP  (intracellular)
   Genes: G11074_01750 or G11074_02930

4. R07604, EC 1.2.4.4
   H(+) + [Dihydrolipoyllysine-residue (2-methylpropanoyl)transferase] S-(2-methylbutanoyl)dihydrolipoyllysine + Thiamine diphosphate <=> 2-Methyl-1-hydroxybutyl-TPP + Enzyme N6-(lipoyl)lysine  (intracellular)
   Genes: G11074_01750 or G11074_02930

5. enzyme N6-(dihydrolipoyl)lysine:NAD+ oxidoreductase, EC 1.8.1.4
   H(+) + NADH(2-) + Enzyme N6-(lipoyl)lysine <=> dihydrolipoylprotein + NAD(+)  (intracellular)
   Genes: G11074_02930 or G11074_00285 or G11074_00290 or G11074_02065 or G11074_01750 or G11074_01260 or G11074_01265 or G11074_01270

6. (S)-2-methylbutanoyl-CoA:enzyme N6-(dihydrolipoyl)lysine S-(2-methylbutanoyl)transferase, EC 2.3.1.168
   dihydrolipoylprotein + 2-methylbutanoyl-CoA <=> CoA + [Dihydrolipoyllysine-residue (2-methylpropanoyl)transferase] S-(2-methylbutanoyl)dihydrolipoyllysine  (intracellular)
   Genes: G11074_01750 or G11074_02930

7. (3R)-beta-leucine:NAD+ oxidoreductase(deaminating), EC 1.4.1.9
   H2O + (3R)-beta-leucine zwitterion + NAD(+) <=> H(+) + NADH(2-) + NH4(+) + 3-oxo-4-methylpentanoate  (intracellular)
   Genes: G11074_04090

8. L-leucine:NAD+ oxidoreductase (deaminating), EC 1.4.1.9
   H(+) + NADH(2-) + NH4(+) + 4-methyl-2-oxopentanoate <=> L-leucine zwitterion + H2O + NAD(+)  (intracellular)
   Genes: G11074_04090 or MetaCyc_GJU4_822_MONOMER

9. L-Leucine:2-oxoglutarate aminotransferase, EC 2.6.1.42, 2.6.1.6, 2.6.1.67
   4-methyl-2-oxopentanoate + L-glutamate <=> L-leucine zwitterion + 2-oxoglutarate  (intracellular)
   Genes: G11074_04090

10. L-Valine:2-oxoglutarate aminotransferase, EC 2.6.1.42, 2.6.1.6
   3-methyl-2-oxobutanoate + L-glutamate <=> L-valine zwitterion + 2-oxoglutarate  (intracellular)
   Genes: G11074_04090

11. L-Isoleucine:2-oxoglutarate aminotransferase, EC 2.6.1.42, 2.6.1.67
   2-oxoglutarate + L-isoleucine zwitterion <=> (S)-3-methyl-2-oxovalerate + L-glutamate  (intracellular)
   Genes: G11074_04090

12. L-Valine:NAD+ oxidoreductase(deaminating), EC 1.4.1.23, 1.4.1.9
   H(+) + NADH(2-) + NH4(+) + 3-methyl-2-oxobutanoate <=> L-valine zwitterion + H2O + NAD(+)  (intracellular)
   Genes: G11074_04090

13. R07602, EC 1.2.4.4
   H(+) + [Dihydrolipoyllysine-residue (2-methylpropanoyl)transferase] S-(3-methylbutanoyl)dihydrolipoyllysine + Thiamine diphosphate <=> 3-Methyl-1-hydroxybutyl-TPP + Enzyme N6-(lipoyl)lysine  (intracellular)
   Genes: G11074_01750

14. R07601, EC 1.2.4.4
   2 H(+) + 4-methyl-2-oxopentanoate + Thiamine diphosphate <=> CO(2) + 3-Methyl-1-hydroxybutyl-TPP  (intracellular)
   Genes: G11074_01750

Genes: G11074_02930, G11074_00285, G11074_00290, G11074_02065, G11074_01750, G11074_01260, G11074_01265, G11074_01270, G11074_04090, MetaCyc_GJU4_822_MONOMER